Selenoamino acid metabolism in an organism or community that the file does not name
Subsystem of SRR9275274.asm1 (Gibbons-Lab/2021_microbiome_course_data), a genome-scale metabolic model of an organism or community that the file does not name. It holds 4 reactions and 5 genes.
The model file names no subsystems; reactions are grouped by the subsystem or pathway that their identifiers have in BiGG, VMH, KEGG or MetaCyc, so a group may be only a fragment of its pathway.

1. Selenate adenylyltransferase (SELADT), EC 2.7.7.4
   ATP + H+ + Selenate -> Adenylylselenate + Diphosphate  (cytosol)
   Genes: k141_89_6 or (k141_89_4 and k141_89_5)

2. Adenylyl-selenate kinase (ADSELK), EC 2.7.1.25
   Adenylylselenate + ATP -> 3'-Phosphoadenylylselenate + ADP + H+  (cytosol)
   Genes: k141_89_6 or (k141_89_4 and k141_89_5)

3. O3-Acetyl-L-serine acetate-lyase (adding hydrogen sulfide), cytosol (ACSERL), EC 2.5.1.47
   O-Acetyl-L-serine + Selenide -> Acetate + Selenocysteine  (cytosol)
   Genes: k141_90_61

4. Selenocysteine lyase (nadph) (SELCYSLY3)
   NADPH + Selenocysteine -> L-Alanine + NADP+ + Selenide  (cytosol)
   Genes: k141_30_209